Path2Models BMID000000141492: Isoquinoline alkaloid biosynthesis
Organism: Anaeromyxobacter sp. (strain K)
2 reactions and 4 genes.
The model assigns no subsystems; reactions are grouped by the KEGG pathway of their KEGG reaction, so a group may be only a fragment of its pathway. Arrows are two-way because the pipeline did not curate directions.

reaction | equation | compartment | EC | gene rule | PMID
L-tyrosine:2-oxoglutarate aminotransferase | 2-oxoglutarate + L-tyrosine zwitterion ⇌ 3-(4-hydroxyphenyl)pyruvate + L-glutamate | intracellular | 2.6.1.1, 2.6.1.5, 2.6.1.57, 2.6.1.9 | AnaeK_0565 or AnaeK_1558 or AnaeK_2116 or AnaeK_4228 | -
L-Tyrosine:oxygen oxidoreductase (deaminating) | H(+) + H2O + dioxygen + L-tyrosine zwitterion ⇌ H(+) + NH4(+) + 3-(4-hydroxyphenyl)pyruvate + hydrogen peroxide | intracellular | 1.4.3.2 | AnaeK_0565 or AnaeK_1558 or AnaeK_2116 or AnaeK_4228 | -